One subsystem of v4.1.2 (Halion1/dFBA-Y.lipo), a genome-scale metabolic model of Yarrowia lipolytica: 13 reactions and 10 genes.

1. galactokinase, EC 2.7.1.6
   ATP + D-galactose => ADP + alpha-D-galactose 1-phosphate + H+  (cytoplasm)
   Genes: YALI0C13090g
   Note: Reaction included due to orthology and bidirectional BLAST with S. cerevisiae gene, added by getModelFromHomology

2. galactose-1-phosphate uridylyltransferase, EC 2.7.7.12
   alpha-D-galactose 1-phosphate + H+ + UTP => diphosphate + UDP-D-galactose  (cytoplasm)
   Genes: YALI0F23947g
   Note: Reaction included due to orthology and bidirectional BLAST with S. cerevisiae gene, added by getModelFromHomology

3. UDPglucose 4-epimerase, EC 5.1.3.2, 5.1.3.3
   UDP-D-glucose <=> UDP-D-galactose  (cytoplasm)
   Genes: YALI0E26829g
   Note: Reaction included due to orthology and bidirectional BLAST with S. cerevisiae gene, added by getModelFromHomology

4. UDPglucose--hexose-1-phosphate uridylyltransferase, EC 2.7.7.12
   alpha-D-galactose 1-phosphate + UDP-D-glucose <=> D-glucose 1-phosphate + UDP-D-galactose  (cytoplasm)
   Genes: YALI0F23947g
   Note: Reaction included due to orthology and bidirectional BLAST with S. cerevisiae gene, added by getModelFromHomology

5. phosphoglucomutase, EC 5.4.2.2
   D-glucose 6-phosphate <=> D-glucose 1-phosphate  (cytoplasm)
   Genes: YALI0E02090g
   Evidence: PMID 18042468, 8119301
   Note: Reaction included due to orthology and bidirectional BLAST with S. cerevisiae gene, added by getModelFromHomology

6. UTP-glucose-1-phosphate uridylyltransferase, EC 2.7.7.9
   D-glucose 1-phosphate + H+ + UTP <=> diphosphate + UDP-D-glucose  (cytoplasm)
   Genes: YALI0A02310g
   Evidence: PMID 7588797
   Note: Reaction included due to orthology and bidirectional BLAST with S. cerevisiae gene, added by getModelFromHomology

7. hexokinase (D-fructose:ATP), EC 2.7.1.1
   ATP + D-fructose => ADP + D-fructose 6-phosphate + H+  (cytoplasm)
   Genes: YALI0B22308g
   Note: Reaction included due to bidirectional BLAST with S. cerevisiae gene, added by getModelFromHomology

8. phosphofructokinase, EC 2.7.1.11
   ATP + D-fructose 6-phosphate => ADP + D-fructose 1,6-bisphosphate + H+  (cytoplasm)
   Genes: YALI0D16357g and YALI0D16357g
   Evidence: PMID 3007939
   Note: Reaction included due to bidirectional BLAST with S. cerevisiae gene, added by getModelFromHomology

9. hexokinase (D-glucose:ATP), EC 2.7.1.1, 2.7.1.2
   ATP + D-glucose => ADP + D-glucose 6-phosphate + H+  (cytoplasm)
   Genes: YALI0B22308g or YALI0E15488g
   Evidence: PMID 6394965
   Note: Reaction included due to bidirectional BLAST with S. cerevisiae gene, added by getModelFromHomology

10. hexokinase (D-mannose:ATP), EC 2.7.1.1
   ATP + D-mannose => ADP + D-mannose 6-phosphate + H+  (cytoplasm)
   Genes: YALI0B22308g
   Note: Reaction included due to bidirectional BLAST with S. cerevisiae gene, added by getModelFromHomology

11. phosphofructokinase (s7p), EC 2.7.1.11
   ATP + sedoheptulose 7-phosphate => ADP + H+ + sedoheptulose 1,7-bisphosphate  (cytoplasm)
   Genes: YALI0D16357g and YALI0D16357g
   Note: Reaction included due to bidirectional BLAST with S. cerevisiae gene, added by getModelFromHomology

12. phosphopentomutase, EC 5.4.2.2, 5.4.2.7
   alpha-D-ribose 1-phosphate <=> ribose-5-phosphate  (cytoplasm)
   Genes: YALI0E02090g or YALI0E02244g
   Note: Reaction included due to orthology and bidirectional BLAST with S. cerevisiae gene, added by getModelFromHomology

13. sucrose hydrolyzing enxyme, EC 3.2.1.26
   H2O + sucrose => D-fructose + D-glucose  (extracellular)
   Genes: YALI0E26719g
   Note: Reaction included due to orthology and bidirectional BLAST with S. cerevisiae gene, added by getModelFromHomology

Subsystem: Galactose metabolism